Pathway: Steroid degradation - Acinetobacter sp. Tol 5
KEGG pathway aciz00984
Organism: Acinetobacter sp. Tol 5 (Prokaryotes > Bacteria > other Gammaproteobacteria > Acinetobacter)
Derived from the reference map by orthology, which does not show that the pathway is active here.
Class: Metabolism > Xenobiotics biodegradation and metabolism

Reactions
* 3-[(3aS,4S,5R,7aS)-5-Hydroxy-7a-methyl-1-oxooctahydro-1H-inden-4-yl]-3-oxopropanoyl-CoA => Acetyl-CoA + (3aS,4S,5R,7aS)-5-Hydroxy-7a-methyl-1-oxooctahydro-1H-indene-4-carboxyl-CoA. 3-[(3aS,4S,5R,7aS)-5-Hydroxy-7a-methyl-1-oxooctahydro-1H-inden-4-yl]-3-oxopropanoyl-CoA + CoA <=> (3aS,4S,5R,7aS)-5-Hydroxy-7a-methyl-1-oxooctahydro-1H-indene-4-carboxyl-CoA + Acetyl-CoA (R13479, EC 2.3.1.16). Catalysed by acetyl-CoA acyltransferase: fadA (TOL5_02850).
* 9-Carboxy-6-methyl-3,7-dioxononanoyl-CoA => Acetyl-CoA + 7-Carboxy-4-methyl-5-oxoheptanoyl-CoA. 9-Carboxy-6-methyl-3,7-dioxononanoyl-CoA + CoA <=> 7-Carboxy-4-methyl-5-oxoheptanoyl-CoA + Acetyl-CoA (R13483, EC 2.3.1.16). Catalysed by acetyl-CoA acyltransferase: fadA.
* (25R)-3-Oxocholest-4-en-26-oyl-CoA <=> (25S)-3-Oxocholest-4-en-26-oyl-CoA (R13462, EC 5.1.99.4). Catalysed by alpha-methylacyl-CoA racemase: yfdE_1 (TOL5_06070).
* 3,24-Dioxocholest-4-en-26-oyl-CoA => Propanoyl-CoA + 3-Oxochol-4-en-24-oyl-CoA. 3,24-Dioxocholest-4-en-26-oyl-CoA + CoA <=> 3-Oxochol-4-en-24-oyl-CoA + Propanoyl-CoA (R13467, EC 2.3.1.16). Catalysed by acetyl-CoA acyltransferase: fadA.
* 3,22-Dioxochol-4-en-24-oyl-CoA => Acetyl-CoA + 3-Oxopregnene-20-carboxyl-CoA. 3,22-Dioxochol-4-en-24-oyl-CoA + CoA <=> 3-Oxopregnene-20-carboxyl-CoA + Acetyl-CoA (R13471, EC 2.3.1.16). Catalysed by acetyl-CoA acyltransferase: fadA.
